One subsystem of KBase model GCF_000219725.1, a genome-scale metabolic model of Gracilinema caldarium DSM 7334: 12 reactions and 9 genes.
The model file names no subsystems; reactions are grouped by the subsystem or pathway that their identifiers have in BiGG, VMH, KEGG or MetaCyc, so a group may be only a fragment of its pathway.

1. Nicotinamide ribonucleotide phosphohydrolase, EC 3.1.3.5
   H2O + Nicotinamide ribonucleotide → Phosphate + N-Ribosylnicotinamide  (cytosol)
   Genes: SPICA_RS00670 and SPICA_RS09395

2. N-Ribosylnicotinamide:orthophosphate ribosyltransferase, EC 2.4.2.1
   Phosphate + N-Ribosylnicotinamide ⇌ H+ + Nicotinamide + Ribose 1-phosphate  (cytosol)
   Genes: SPICA_RS03830 and SPICA_RS01870

3. Nicotinamide amidohydrolase, EC 3.5.1.19, 3.5.1.4
   H2O + Nicotinamide → NH3 + Niacin  (cytosol)
   Genes: SPICA_RS09615

4. Nicotinate D-ribonucleoside:orthophosphate ribosyltransferase, EC 2.4.2.1
   Phosphate + Nicotinate D-ribonucleoside ⇌ H+ + Niacin + Ribose 1-phosphate  (cytosol)
   Genes: SPICA_RS03830 and SPICA_RS01870

5. Nicotinate D-ribonucleotide:diphosphate phosphoribosyltransferase, EC 2.4.2.11
   PPi + Nicotinate ribonucleotide ⇌ PRPP + Niacin  (cytosol)
   Genes: SPICA_RS09620

6. Nicotinate-nucleotide:pyrophosphate phosphoribosyltransferase (carboxylating), EC 2.4.2.19
   H+ + PRPP + Quinolinate → CO2 + PPi + Nicotinate ribonucleotide  (cytosol)

7. Nicotinate D-ribonucleotide phosphohydrolase, EC 3.1.3.5
   H2O + Nicotinate ribonucleotide → Phosphate + Nicotinate D-ribonucleoside  (cytosol)
   Genes: SPICA_RS00670 and SPICA_RS09395

8. ATP:nicotinamide-nucleotide adenylyltransferase, EC 2.7.7.1, 2.7.7.18
   ATP + Nicotinate ribonucleotide ⇌ PPi + Deamido-NAD  (cytosol)
   Genes: SPICA_RS03985

9. Deamido-NAD+:L-glutamine amido-ligase (AMP-forming), EC 6.3.5.1
   H2O + ATP + L-Glutamine + Deamido-NAD → NAD + PPi + AMP + L-Glutamate + 2 H+  (cytosol)
   Genes: SPICA_RS12185

10. deamido-NAD+:ammonia ligase (AMP-forming), EC 6.3.1.5, 6.3.5.1
   ATP + NH3 + Deamido-NAD → NAD + PPi + AMP + 2 H+  (cytosol)
   Genes: SPICA_RS12185

11. ATP:NAD+ 2'-phosphotransferase, EC 2.7.1.23
   ATP + NAD ⇌ NADP + ADP + H+  (cytosol)
   Genes: SPICA_RS09165

12. glycerone phosphate:iminosuccinate alkyltransferase (cyclizing), EC 2.5.1.72
   Glycerone-phosphate + Iminoaspartate → 2 H2O + Phosphate + Quinolinate  (cytosol)

Genes: SPICA_RS00670, SPICA_RS09395, SPICA_RS12185, SPICA_RS09615, SPICA_RS03985, SPICA_RS03830, SPICA_RS01870, SPICA_RS09620, SPICA_RS09165

Subsystem: Nicotinate and nicotinamide metabolism